One subsystem of bin52_SPAdes_re-assembly_contigs.fa_assembly.RAST.mdl (vicru93/Community-scale-metabolic-modelling-in-AD), a genome-scale metabolic model of an organism or community that the file does not name: 35 reactions and 24 genes.
The model file names no subsystems; reactions are grouped by the subsystem or pathway that their identifiers have in BiGG, VMH, KEGG or MetaCyc, so a group may be only a fragment of its pathway.

- (R)-3-Hydroxyoctanoyl-[acyl-carrier protein] <-> H2O + (2E)-Octenoyl-[acp] in the cytosol. (3R)-3-Hydroxybutanoyl-[acyl-carrier-protein] hydro-lyase (EC 4.2.1.59, 4.2.1.58, 4.2.1.61, 2.3.1.85, 2.3.1.86), encoded by bin52_SPAdes_re-assembly_contigs.fa_assembly.RAST.CDS.19.
- NADH + H+ + (2E)-Octenoyl-[acp] -> NAD + Octanoyl-ACP in the cytosol. Octanoyl-[acyl-carrier protein]:malonyl-CoA C-acyltransferase(decarboxylating, oxoacyl- and enoyl-reducing) (EC 2.3.1.86, 1.3.1.9), encoded by bin52_SPAdes_re-assembly_contigs.fa_assembly.RAST.CDS.23.
- Octanoyl-ACP + Malonyl-acyl-carrierprotein- -> CO2 + 3-oxodecanoyl-acp + ACP in the cytosol. Octanoyl-[acyl-carrier protein]:malonyl-[acyl-carrier-protein] C-acyltransferase (decarboxylating) (EC 2.3.1.180, 2.3.1.41, 2.3.1.179, 2.3.1.85, 2.3.1.86), encoded by (bin52_SPAdes_re-assembly_contigs.fa_assembly.RAST.CDS.24 and bin52_SPAdes_re-assembly_contigs.fa_assembly.RAST.CDS.24_mRNA) or (bin52_SPAdes_re-assembly_contigs.fa_assembly.RAST.CDS.21_mRNA and bin52_SPAdes_re-assembly_contigs.fa_assembly.RAST.CDS.21) or bin52_SPAdes_re-assembly_contigs.fa_assembly.RAST.CDS.464.
- NADP + (R)-3-Hydroxydecanoyl-[acyl-carrier protein] <-> NADPH + H+ + 3-oxodecanoyl-acp in the cytosol. (3R)-3-Hydroxydecanoyl-[acyl-carrier-protein]:NADP+ oxidoreductase (EC 1.1.1.100, 2.3.1.85, 2.3.1.86), encoded by bin52_SPAdes_re-assembly_contigs.fa_assembly.RAST.CDS.22.
- CoA + H+ + hexadecanoyl-acp <-> Palmitoyl-CoA + ACP in the cytosol. [Acyl-carrier-protein] acetyltransferase, encoded by bin52_SPAdes_re-assembly_contigs.fa_assembly.RAST.CDS.25_mRNA and bin52_SPAdes_re-assembly_contigs.fa_assembly.RAST.CDS.25.
- H+ + Malonyl-CoA + ACP <-> CoA + Malonyl-acyl-carrierprotein- in the cytosol. Malonyl-CoA:[acyl-carrier-protein] S-malonyltransferase (EC 2.3.1.39, 2.3.1.85, 2.3.1.86), encoded by bin52_SPAdes_re-assembly_contigs.fa_assembly.RAST.CDS.25_mRNA and bin52_SPAdes_re-assembly_contigs.fa_assembly.RAST.CDS.25.
- Butyryl-ACP + Malonyl-acyl-carrierprotein- -> CO2 + 3-Oxohexanoyl-[acp] + ACP in the cytosol. butyryl-[acyl-carrier protein]:malonyl-[acyl-carrier-protein] C-acyltransferase (decarboxylating) (EC 2.3.1.180, 2.3.1.41, 2.3.1.179, 2.3.1.85, 2.3.1.86), encoded by (bin52_SPAdes_re-assembly_contigs.fa_assembly.RAST.CDS.24 and bin52_SPAdes_re-assembly_contigs.fa_assembly.RAST.CDS.24_mRNA) or (bin52_SPAdes_re-assembly_contigs.fa_assembly.RAST.CDS.21_mRNA and bin52_SPAdes_re-assembly_contigs.fa_assembly.RAST.CDS.21) or bin52_SPAdes_re-assembly_contigs.fa_assembly.RAST.CDS.464.
- NADP + D-3-Hydroxyhexanoyl-[acp] <-> NADPH + 3-Oxohexanoyl-[acp] in the cytosol. (3R)-3-Hydroxyhexanoyl-[acyl-carrier-protein]:NADP+ oxidoreductase (EC 1.1.1.100, 2.3.1.85, 2.3.1.86), encoded by bin52_SPAdes_re-assembly_contigs.fa_assembly.RAST.CDS.22.
- H+ + Hexanoyl-ACP + Malonyl-acyl-carrierprotein- -> CO2 + 3-oxooctanoyl-acp + ACP in the cytosol. hexanoyl-[acyl-carrier protein]:malonyl-[acyl-carrier-protein] C-acyltransferase (decarboxylating) (EC 2.3.1.180, 2.3.1.41, 2.3.1.179, 2.3.1.85, 2.3.1.86), encoded by (bin52_SPAdes_re-assembly_contigs.fa_assembly.RAST.CDS.24 and bin52_SPAdes_re-assembly_contigs.fa_assembly.RAST.CDS.24_mRNA) or (bin52_SPAdes_re-assembly_contigs.fa_assembly.RAST.CDS.21_mRNA and bin52_SPAdes_re-assembly_contigs.fa_assembly.RAST.CDS.21) or bin52_SPAdes_re-assembly_contigs.fa_assembly.RAST.CDS.464.
- NADP + (R)-3-Hydroxyoctanoyl-[acyl-carrier protein] <-> NADPH + H+ + 3-oxooctanoyl-acp in the cytosol. (3R)-3-Hydroxyoctanoyl-[acyl-carrier-protein]:NADP+ oxidoreductase (EC 1.1.1.100, 2.3.1.85, 2.3.1.86), encoded by bin52_SPAdes_re-assembly_contigs.fa_assembly.RAST.CDS.22.
- Acetyl-CoA + Malonyl-acyl-carrierprotein- -> CoA + CO2 + Acetoacetyl-ACP in the cytosol. FabH (EC 2.3.1.180), encoded by bin52_SPAdes_re-assembly_contigs.fa_assembly.RAST.CDS.24.
- NADP + (R)-3-Hydroxybutanoyl-[acyl-carrier protein] <-> NADPH + Acetoacetyl-ACP in the cytosol. (3R)-3-Hydroxybutanoyl-[acyl-carrier protein]:NADP+ oxidoreductase (EC 1.1.1.100, 2.3.1.85, 2.3.1.86), encoded by bin52_SPAdes_re-assembly_contigs.fa_assembly.RAST.CDS.22.
- Decanoyl-ACP + Malonyl-acyl-carrierprotein- -> CO2 + 3-oxododecanoyl-acp + ACP in the cytosol. Decanoyl-[acyl-carrier protein]:malonyl-[acyl-carrier-protein] C-acyltransferase (decarboxylating) (EC 2.3.1.180, 2.3.1.41, 2.3.1.179, 2.3.1.85, 2.3.1.86), encoded by (bin52_SPAdes_re-assembly_contigs.fa_assembly.RAST.CDS.24 and bin52_SPAdes_re-assembly_contigs.fa_assembly.RAST.CDS.24_mRNA) or (bin52_SPAdes_re-assembly_contigs.fa_assembly.RAST.CDS.21_mRNA and bin52_SPAdes_re-assembly_contigs.fa_assembly.RAST.CDS.21) or bin52_SPAdes_re-assembly_contigs.fa_assembly.RAST.CDS.464.
- NADP + D-3-Hydroxydodecanoyl-[acp] <-> NADPH + 3-oxododecanoyl-acp in the cytosol. (3R)-3-Hydroxydodecanoyl-[acyl-carrier-protein]:NADP+ oxidoreductase (EC 1.1.1.100, 2.3.1.85, 2.3.1.86), encoded by bin52_SPAdes_re-assembly_contigs.fa_assembly.RAST.CDS.22.
- Dodecanoyl-ACP + Malonyl-acyl-carrierprotein- -> CO2 + 3-oxotetradecanoyl-acp + ACP in the cytosol. dodecanoyl-[acyl-carrier-protein]:malonyl-[acyl-carrier-protein] C-acyltransferase (decarboxylating) (EC 2.3.1.180, 2.3.1.41, 2.3.1.179, 2.3.1.85, 2.3.1.86), encoded by (bin52_SPAdes_re-assembly_contigs.fa_assembly.RAST.CDS.24 and bin52_SPAdes_re-assembly_contigs.fa_assembly.RAST.CDS.24_mRNA) or (bin52_SPAdes_re-assembly_contigs.fa_assembly.RAST.CDS.21_mRNA and bin52_SPAdes_re-assembly_contigs.fa_assembly.RAST.CDS.21) or bin52_SPAdes_re-assembly_contigs.fa_assembly.RAST.CDS.464.
- NADP + HMA <-> NADPH + 3-oxotetradecanoyl-acp in the cytosol. (3R)-3-Hydroxytetradecanoyl-[acyl-carrier-protein]:NADP+ oxidoreductase (EC 1.1.1.100, 2.3.1.85, 2.3.1.86), encoded by bin52_SPAdes_re-assembly_contigs.fa_assembly.RAST.CDS.22.
- Malonyl-acyl-carrierprotein- + Acetyl-ACP -> CO2 + Acetoacetyl-ACP + ACP in the cytosol. Acyl-[acyl-carrier-protein]:malonyl-[acyl-carrier-protein] C-acyltransferase (decarboxylating) (EC 2.3.1.180, 2.3.1.41, 2.3.1.179, 2.3.1.85, 2.3.1.86), encoded by (bin52_SPAdes_re-assembly_contigs.fa_assembly.RAST.CDS.24 and bin52_SPAdes_re-assembly_contigs.fa_assembly.RAST.CDS.24_mRNA) or (bin52_SPAdes_re-assembly_contigs.fa_assembly.RAST.CDS.21_mRNA and bin52_SPAdes_re-assembly_contigs.fa_assembly.RAST.CDS.21) or bin52_SPAdes_re-assembly_contigs.fa_assembly.RAST.CDS.464.
- Myristoyl-ACP + Malonyl-acyl-carrierprotein- -> CO2 + 3-oxohexadecanoyl-acp + ACP in the cytosol. Tetradecanoyl-[acyl-carrier protein]:malonyl-[acyl-carrier-protein] C-acyltransferase (decarboxylating) (EC 2.3.1.180, 2.3.1.41, 2.3.1.179, 2.3.1.85, 2.3.1.86), encoded by (bin52_SPAdes_re-assembly_contigs.fa_assembly.RAST.CDS.24 and bin52_SPAdes_re-assembly_contigs.fa_assembly.RAST.CDS.24_mRNA) or (bin52_SPAdes_re-assembly_contigs.fa_assembly.RAST.CDS.21_mRNA and bin52_SPAdes_re-assembly_contigs.fa_assembly.RAST.CDS.21) or bin52_SPAdes_re-assembly_contigs.fa_assembly.RAST.CDS.464.
- NADP + R-3-hydroxypalmitoyl-acyl-carrierprotein- <-> NADPH + 3-oxohexadecanoyl-acp in the cytosol. (3R)-3-Hydroxypalmitoyl-[acyl-carrier-protein]:NADP+ oxidoreductase (EC 1.1.1.100, 2.3.1.85, 2.3.1.86), encoded by bin52_SPAdes_re-assembly_contigs.fa_assembly.RAST.CDS.22.
- ATP + H2CO3 + Holo-[carboxylase] -> ADP + Phosphate + H+ + Carboxybiotin-carboxyl-carrier protein in the cytosol. biotin-carboxyl-carrier-protein:carbon-dioxide ligase (ADP-forming) (EC 6.3.4.14), encoded by bin52_SPAdes_re-assembly_contigs.fa_assembly.RAST.CDS.20_mRNA and bin52_SPAdes_re-assembly_contigs.fa_assembly.RAST.CDS.18 and bin52_SPAdes_re-assembly_contigs.fa_assembly.RAST.CDS.18_mRNA and bin52_SPAdes_re-assembly_contigs.fa_assembly.RAST.CDS.20.
- (R)-3-Hydroxybutanoyl-[acyl-carrier protein] <-> H2O + But-2-enoyl-[acyl-carrier protein] in the cytosol. (3R)-3-Hydroxybutanoyl-[acyl-carrier-protein] hydro-lyase (EC 4.2.1.58), encoded by bin52_SPAdes_re-assembly_contigs.fa_assembly.RAST.CDS.19.
- NADH + 2 H+ + But-2-enoyl-[acyl-carrier protein] -> NAD + Butyryl-ACP in the cytosol. Butyryl-[acyl-carrier protein]:malonyl-CoA C-acyltransferase(decarboxylating, oxoacyl- and enoyl-reducing) (EC 2.3.1.86, 1.3.1.9), encoded by bin52_SPAdes_re-assembly_contigs.fa_assembly.RAST.CDS.23.
- HMA <-> H2O + (2E)-Tetradecenoyl-[acp] in the cytosol. (3R)-3-Hydroxypalmitoyl-[acyl-carrier-protein] hydro-lyase (EC 2.3.1.86, 4.2.1.59, 2.3.1.85, 4.2.1.61), encoded by bin52_SPAdes_re-assembly_contigs.fa_assembly.RAST.CDS.19.
- NADH + 2 H+ + (2E)-Tetradecenoyl-[acp] -> NAD + Myristoyl-ACP in the cytosol. Tetradecanoyl-[acyl-carrier protein]:malonyl-CoA C-acyltransferase(decarboxylating, oxoacyl- and enoyl-reducing) (EC 2.3.1.86, 1.3.1.9), encoded by bin52_SPAdes_re-assembly_contigs.fa_assembly.RAST.CDS.23.
- D-3-Hydroxyhexanoyl-[acp] <-> H2O + (2E)-Hexenoyl-[acp] in the cytosol. (3R)-3-Hydroxybutanoyl-[acyl-carrier-protein] hydro-lyase (EC 2.3.1.85, 4.2.1.59, 4.2.1.58, 2.3.1.86), encoded by bin52_SPAdes_re-assembly_contigs.fa_assembly.RAST.CDS.19.
- NADH + H+ + (2E)-Hexenoyl-[acp] -> NAD + Hexanoyl-ACP in the cytosol. Hexanoyl-[acyl-carrier protein]:malonyl-CoA C-acyltransferase(decarboxylating, oxoacyl- and enoyl-reducing) (EC 2.3.1.86, 1.3.1.9), encoded by bin52_SPAdes_re-assembly_contigs.fa_assembly.RAST.CDS.23.
- D-3-Hydroxydodecanoyl-[acp] <-> H2O + (2E)-Dodecenoyl-[acp] in the cytosol. (3R)-3-Hydroxybutanoyl-[acyl-carrier-protein] hydro-lyase (EC 4.2.1.59, 4.2.1.58, 4.2.1.60, 2.3.1.85, 2.3.1.86, 4.2.1.61), encoded by bin52_SPAdes_re-assembly_contigs.fa_assembly.RAST.CDS.19.
- NADH + 2 H+ + (2E)-Dodecenoyl-[acp] -> NAD + Dodecanoyl-ACP in the cytosol. Dodecanoyl-[acyl-carrier protein]:malonyl-CoA C-acyltransferase(decarboxylating, oxoacyl- and enoyl-reducing) (EC 2.3.1.86, 1.3.1.9), encoded by bin52_SPAdes_re-assembly_contigs.fa_assembly.RAST.CDS.23.
- ATP + Acetyl-CoA + H2CO3 -> ADP + Phosphate + H+ + Malonyl-CoA in the cytosol. Acetyl-CoA:carbon-dioxide ligase (ADP-forming) (EC 6.4.1.2), encoded by bin52_SPAdes_re-assembly_contigs.fa_assembly.RAST.CDS.17 and bin52_SPAdes_re-assembly_contigs.fa_assembly.RAST.CDS.17_mRNA.
- R-3-hydroxypalmitoyl-acyl-carrierprotein- <-> H2O + (2E)-Hexadecenoyl-[acp] in the cytosol. (3R)-3-Hydroxypalmitoyl-[acyl-carrier-protein] hydro-lyase (EC 2.3.1.86, 2.3.1.85, 4.2.1.61), encoded by bin52_SPAdes_re-assembly_contigs.fa_assembly.RAST.CDS.19.
- NADH + H+ + (2E)-Hexadecenoyl-[acp] -> NAD + hexadecanoyl-acp in the cytosol. Hexadecanoyl-[acyl-carrier protein]:malonyl-CoA C-acyltransferase(decarboxylating, oxoacyl- and enoyl-reducing) (EC 2.3.1.86, 1.3.1.9), encoded by bin52_SPAdes_re-assembly_contigs.fa_assembly.RAST.CDS.23.
- H2O + hexadecanoyl-acp -> Palmitate + ACP in the cytosol. Oleoyl-[acyl-carrier-protein] hydrolase (EC 3.1.2.14, 2.3.1.85), no gene assigned.
- ATP + CoA + Palmitate -> PPi + AMP + H+ + Palmitoyl-CoA in the cytosol. Palmitate:CoA ligase (AMP-forming) (EC 6.2.1.3), encoded by bin52_SPAdes_re-assembly_contigs.fa_assembly.RAST.CDS.1048 and bin52_SPAdes_re-assembly_contigs.fa_assembly.RAST.CDS.915_mRNA and bin52_SPAdes_re-assembly_contigs.fa_assembly.RAST.CDS.1666 and bin52_SPAdes_re-assembly_contigs.fa_assembly.RAST.CDS.1666_mRNA and bin52_SPAdes_re-assembly_contigs.fa_assembly.RAST.CDS.1062_mRNA and bin52_SPAdes_re-assembly_contigs.fa_assembly.RAST.CDS.1048_mRNA and bin52_SPAdes_re-assembly_contigs.fa_assembly.RAST.CDS.1062 and bin52_SPAdes_re-assembly_contigs.fa_assembly.RAST.CDS.915.
- (R)-3-Hydroxydecanoyl-[acyl-carrier protein] <-> H2O + H+ + (2E)-Decenoyl-[acp] in the cytosol. (3R)-3-Hydroxybutanoyl-[acyl-carrier-protein] hydro-lyase (EC 4.2.1.58, 4.2.1.60, 2.3.1.86, 2.3.1.85, 4.2.1.61), encoded by bin52_SPAdes_re-assembly_contigs.fa_assembly.RAST.CDS.19.
- NADH + 2 H+ + (2E)-Decenoyl-[acp] -> NAD + Decanoyl-ACP in the cytosol. Decanoyl-[acyl-carrier protein]:malonyl-CoA C-acyltransferase(decarboxylating, oxoacyl- and enoyl-reducing) (EC 2.3.1.86, 1.3.1.9), encoded by bin52_SPAdes_re-assembly_contigs.fa_assembly.RAST.CDS.23.

Genes: bin52_SPAdes_re-assembly_contigs.fa_assembly.RAST.CDS.19, bin52_SPAdes_re-assembly_contigs.fa_assembly.RAST.CDS.24, bin52_SPAdes_re-assembly_contigs.fa_assembly.RAST.CDS.24_mRNA, bin52_SPAdes_re-assembly_contigs.fa_assembly.RAST.CDS.21_mRNA, bin52_SPAdes_re-assembly_contigs.fa_assembly.RAST.CDS.21, bin52_SPAdes_re-assembly_contigs.fa_assembly.RAST.CDS.464, bin52_SPAdes_re-assembly_contigs.fa_assembly.RAST.CDS.20_mRNA, bin52_SPAdes_re-assembly_contigs.fa_assembly.RAST.CDS.18, bin52_SPAdes_re-assembly_contigs.fa_assembly.RAST.CDS.18_mRNA, bin52_SPAdes_re-assembly_contigs.fa_assembly.RAST.CDS.20, bin52_SPAdes_re-assembly_contigs.fa_assembly.RAST.CDS.23, bin52_SPAdes_re-assembly_contigs.fa_assembly.RAST.CDS.25_mRNA, bin52_SPAdes_re-assembly_contigs.fa_assembly.RAST.CDS.25, bin52_SPAdes_re-assembly_contigs.fa_assembly.RAST.CDS.22, bin52_SPAdes_re-assembly_contigs.fa_assembly.RAST.CDS.1048, bin52_SPAdes_re-assembly_contigs.fa_assembly.RAST.CDS.915_mRNA, bin52_SPAdes_re-assembly_contigs.fa_assembly.RAST.CDS.1666, bin52_SPAdes_re-assembly_contigs.fa_assembly.RAST.CDS.1666_mRNA, bin52_SPAdes_re-assembly_contigs.fa_assembly.RAST.CDS.1062_mRNA, bin52_SPAdes_re-assembly_contigs.fa_assembly.RAST.CDS.1048_mRNA, bin52_SPAdes_re-assembly_contigs.fa_assembly.RAST.CDS.1062, bin52_SPAdes_re-assembly_contigs.fa_assembly.RAST.CDS.915, bin52_SPAdes_re-assembly_contigs.fa_assembly.RAST.CDS.17, bin52_SPAdes_re-assembly_contigs.fa_assembly.RAST.CDS.17_mRNA

Subsystem: Fatty acid biosynthesis